Pathway: Biosynthesis of secondary metabolites - Shinella sp. HZN7 (part 2 of 3)
KEGG pathway shz01110
Organism: Shinella sp. HZN7 (Prokaryotes > Bacteria > Alphaproteobacteria > Shinella)
Derived from the reference map by orthology, which does not show that the pathway is active here.

## Tryptophan biosynthesis, chorismate => tryptophan (module M00023, partly present)
2. Anthranilate <=> N-(5-Phospho-D-ribosyl)anthranilate. N-(5-Phospho-D-ribosyl)anthranilate + Diphosphate <=> Anthranilate + 5-Phospho-alpha-D-ribose 1-diphosphate (R01073, EC 2.4.2.18). Catalysed by anthranilate phosphoribosyltransferase: shn_08670.
3. N-(5-Phospho-D-ribosyl)anthranilate <=> 1-(2-Carboxyphenylamino)-1-deoxy-D-ribulose 5-phosphate (R03509, EC 5.3.1.24). Catalysed by phosphoribosylanthranilate isomerase: shn_20075.
4. 1-(2-Carboxyphenylamino)-1-deoxy-D-ribulose 5-phosphate <=> Indoleglycerol phosphate. Reaction R03508. No gene is listed for this step.
5. Indoleglycerol phosphate <=> L-Tryptophan. L-Serine + Indoleglycerol phosphate <=> L-Tryptophan + D-Glyceraldehyde 3-phosphate + H2O (R02722, EC 4.2.1.20). Catalysed by tryptophan synthase alpha chain: shn_20085; tryptophan synthase beta chain: shn_20080.

## Ornithine-ammonia cycle (module M00978, partly present)
1. Ammonia <=> L-Glutamine. ATP + L-Glutamate + Ammonia <=> ADP + Orthophosphate + L-Glutamine (R00253, EC 6.3.1.2). Catalysed by glutamine synthetase: shn_01835, shn_05700, shn_08760, shn_11950, shn_19215, shn_23615, shn_24885, shn_32320.
2. L-Glutamine <=> Carbamoyl phosphate. 2 ATP + L-Glutamine + HCO3- + H2O <=> 2 ADP + Orthophosphate + L-Glutamate + Carbamoyl phosphate (R00575, EC 6.3.5.5). Catalysed by carbamoyl-phosphate synthase large subunit: shn_12620; carbamoyl-phosphate synthase small subunit: shn_12545.
3. Carbamoyl phosphate <=> L-Citrulline. Carbamoyl phosphate + L-Ornithine <=> Orthophosphate + L-Citrulline (R01398, EC 2.1.3.3). Catalysed by ornithine carbamoyltransferase: shn_00565, shn_20410, shn_29990, shn_30645.
4. L-Citrulline <=> N-(L-Arginino)succinate. ATP + L-Citrulline + L-Aspartate <=> AMP + Diphosphate + N-(L-Arginino)succinate (R01954, EC 6.3.4.5). Catalysed by argininosuccinate synthase: shn_19415.
5. N-(L-Arginino)succinate <=> L-Arginine. N-(L-Arginino)succinate <=> Fumarate + L-Arginine (R01086, EC 4.3.2.1). Catalysed by argininosuccinate lyase: shn_16880, shn_17765.
6. L-Arginine <=> CO2 + Ammonia. Reaction R13308. No gene is listed for this step.

## Pantothenate biosynthesis, valine/L-aspartate => pantothenate (module M00119, partly present)
1. L-Valine <=> 3-Methyl-2-oxobutanoic acid. Reaction R01214 (shn_12455, shn_12755), as in step 5 of module M00019.
2. 3-Methyl-2-oxobutanoic acid <=> 2-Dehydropantoate. 5,10-Methylenetetrahydrofolate + 3-Methyl-2-oxobutanoic acid + H2O <=> Tetrahydrofolate + 2-Dehydropantoate (R01226, EC 2.1.2.11). Catalysed by 3-methyl-2-oxobutanoate hydroxymethyltransferase: shn_11380, shn_13515.
3. 2-Dehydropantoate <=> (R)-Pantoate. (R)-Pantoate + NADP+ <=> 2-Dehydropantoate + NADPH + H+ (R02472, EC 1.1.1.169). Catalysed by 2-dehydropantoate 2-reductase: shn_25860.
4. New starting compound: L-Aspartate <=> beta-Alanine. Reaction R00489. No gene is listed for this step.
5. (R)-Pantoate + beta-Alanine <=> Pantothenate. ATP + (R)-Pantoate + beta-Alanine <=> AMP + Diphosphate + Pantothenate (R02473, EC 6.3.2.1). Catalysed by pantoate--beta-alanine ligase: shn_11385.

## C10-C20 isoprenoid biosynthesis, bacteria (module M00364, partly present)
1. Dimethylallyl diphosphate + Isopentenyl diphosphate <=> Geranyl diphosphate. Dimethylallyl diphosphate + Isopentenyl diphosphate <=> Diphosphate + Geranyl diphosphate (R01658, EC 2.5.1.1). Catalysed by farnesyl diphosphate synthase: shn_19325.
2. Geranyl diphosphate + Isopentenyl diphosphate <=> trans,trans-Farnesyl diphosphate. Geranyl diphosphate + Isopentenyl diphosphate <=> Diphosphate + trans,trans-Farnesyl diphosphate (R02003, EC 2.5.1.10). Catalysed by farnesyl diphosphate synthase: shn_19325.
3. trans,trans-Farnesyl diphosphate + Isopentenyl diphosphate <=> Geranylgeranyl diphosphate. Reaction R02061. No gene is listed for this step.

## Further reactions
Geranylgeranyl diphosphate <=> Prephytoene diphosphate. 2 Geranylgeranyl diphosphate <=> Diphosphate + Prephytoene diphosphate (R02065, EC 2.5.1.32). Catalysed by 15-cis-phytoene synthase: shn_07985.
Prephytoene diphosphate <=> 15-cis-Phytoene. Prephytoene diphosphate <=> Diphosphate + 15-cis-Phytoene (R04218, EC 2.5.1.32). Catalysed by 15-cis-phytoene synthase: shn_07985.
Acetyl-CoA <=> Acetoacetyl-CoA. 2 Acetyl-CoA <=> CoA + Acetoacetyl-CoA (R00238, EC 2.3.1.9). Catalysed by acetyl-CoA C-acetyltransferase: shn_00695, shn_04140, shn_19355, shn_20360, shn_32710.
(S)-3-Hydroxy-3-methylglutaryl-CoA <=> (R)-Mevalonate. (R)-Mevalonate + CoA + 2 NAD+ <=> (S)-3-Hydroxy-3-methylglutaryl-CoA + 2 NADH + 2 H+ (R02081, EC 1.1.1.88). Catalysed by hydroxymethylglutaryl-CoA reductase: shn_25545.
trans-Anhydromevalonate 5-phosphate <=> Isopentenyl phosphate. trans-Anhydromevalonate 5-phosphate <=> Isopentenyl phosphate + CO2 (R12895, EC 4.1.1.126). Catalysed by flavin prenyltransferase: shn_16610.
(5S,6S)-6-Amino-5-hydroxycyclohexa-1,3-diene-1-carboxylate <=> (1R,6S)-6-Amino-5-oxocyclohex-2-ene-1-carboxylate (R09707, EC 5.3.3.17). Catalysed by trans-2,3-dihydro-3-hydroxyanthranilate isomerase: shn_10920, shn_15800.
2-Phosphoglycolate <=> Glycolate. 2-Phosphoglycolate + H2O <=> Glycolate + Orthophosphate (R01334, EC 3.1.3.18). Catalysed by phosphoglycolate phosphatase: shn_03705, shn_09030, shn_09990.
Glycolate + Oxygen <=> Glyoxylate + Hydrogen peroxide (R00475, EC 1.1.3.15). Catalysed by glycolate dehydrogenase FAD-linked subunit: shn_03545; glycolate dehydrogenase FAD-binding subunit: shn_03550; glycolate dehydrogenase iron-sulfur subunit: shn_03555.
Hydrogen peroxide <=> Oxygen. 2 Hydrogen peroxide <=> Oxygen + 2 H2O (R00009, EC 1.11.1.6). Catalysed by catalase: shn_29940.
Glycine <=> L-Serine. 5,10-Methylenetetrahydrofolate + Glycine + H2O <=> Tetrahydrofolate + L-Serine (R00945, EC 2.1.2.1). Catalysed by glycine hydroxymethyltransferase: glyA (shn_06610), shn_26070.
Hydroxypyruvate <=> D-Glycerate. D-Glycerate + NAD+ <=> Hydroxypyruvate + NADH + H+ (R01388, EC 1.1.1.26, 1.1.1.81). Catalysed by glyoxylate reductase: shn_20795; glyoxylate/hydroxypyruvate reductase: shn_21145.
Hydroxypyruvate <=> D-Glycerate. D-Glycerate + NADP+ <=> Hydroxypyruvate + NADPH + H+ (R01392, EC 1.1.1.79, 1.1.1.81). Catalysed by glyoxylate/hydroxypyruvate reductase: shn_21145.
Glycine <=> Ammonia. Glycine + Tetrahydrofolate + NAD+ <=> 5,10-Methylenetetrahydrofolate + Ammonia + CO2 + NADH + H+ (R01221, EC 1.4.1.27). Catalysed by glycine cleavage system P protein (glycine dehydrogenase): shn_09060; dihydrolipoyl dehydrogenase: shn_09735, shn_18595, shn_22410, shn_32685; glycine cleavage system T protein (aminomethyltransferase): gcvT (shn_09050), shn_11250; glycine cleavage system H protein: shn_09055.
Demethylmenaquinol <=> Menaquinol. Demethylmenaquinol + S-Adenosyl-L-methionine <=> Menaquinol + S-Adenosyl-L-homocysteine (R09736, EC 2.1.1.163). Catalysed by demethylmenaquinone methyltransferase / 2-methoxy-6-polyprenyl-1,4-benzoquinol methylase: shn_22385.
2-Polyprenyl-6-methoxyphenol <=> 2-Methoxy-6-all-trans-polyprenyl-1,4-benzoquinol. 2-Polyprenyl-6-methoxyphenol + Oxygen <=> 2-Methoxy-6-all-trans-polyprenyl-1,4-benzoquinol + H2O (R12658, EC 1.14.13.-). Catalysed by 2-octaprenyl-6-methoxyphenol hydroxylase: shn_09550, shn_18900.
D-Mannose 6-phosphate <=> D-Mannose 1-phosphate (R01818, EC 5.4.2.8). Catalysed by phosphomannomutase: shn_21385.
D-Mannose 1-phosphate <=> GDP-mannose. GTP + D-Mannose 1-phosphate <=> Diphosphate + GDP-mannose (R00885, EC 2.7.7.13). Catalysed by mannose-1-phosphate guanylyltransferase: shn_18535.
L-Galactose <=> L-Galactono-1,4-lactone. L-Galactose + NAD+ <=> L-Galactono-1,4-lactone + NADH + H+ (R07675, EC 1.1.1.122). Catalysed by D-threo-aldose 1-dehydrogenase: shn_02850.
Glycine <=> 5-Aminolevulinate. Succinyl-CoA + Glycine <=> 5-Aminolevulinate + CoA + CO2 (R00830, EC 2.3.1.37). Catalysed by 5-aminolevulinate synthase: shn_19130.
Anthraniloyl-CoA <=> 2-Methylquinolin-4-ol. Anthraniloyl-CoA + 2 Malonyl-CoA <=> 2-Methylquinolin-4-ol + 3 CO2 + 3 CoA (R12049, EC 2.3.1.-). Catalysed by acyl carrier protein: shn_00915, shn_06330.
Indoleglycerol phosphate <=> Indole. Indoleglycerol phosphate <=> Indole + D-Glyceraldehyde 3-phosphate (R02340, EC 4.2.1.20). Catalysed by tryptophan synthase alpha chain: shn_20085; tryptophan synthase beta chain: shn_20080.
L-Methionine <=> S-Adenosyl-L-methionine. Orthophosphate + Diphosphate + S-Adenosyl-L-methionine <=> ATP + L-Methionine + H2O (R00177, EC 2.5.1.6). Catalysed by S-adenosylmethionine synthetase: shn_00215.
L-Tryptophan <=> Tryptamine. L-Tryptophan <=> Tryptamine + CO2 (R00685, EC 4.1.1.105, 4.1.1.28). Catalysed by aromatic-L-amino-acid/L-tryptophan decarboxylase: shn_28130.
Phenylpyruvate <=> L-Phenylalanine. L-Phenylalanine + 2-Oxoglutarate <=> Phenylpyruvate + L-Glutamate (R00694, EC 2.6.1.1, 2.6.1.57, 2.6.1.9). Catalysed by aspartate aminotransferase: shn_02565, shn_12705, shn_19195; aspartate aminotransferase: shn_18000; histidinol-phosphate aminotransferase: shn_05745, shn_19320, shn_28015, shn_31750; aromatic-amino-acid transaminase: shn_21765.
L-Glutamate + L-Cysteine => gamma-L-Glutamyl-L-cysteine. ATP + L-Glutamate + L-Cysteine <=> ADP + Orthophosphate + gamma-L-Glutamyl-L-cysteine (R00894, EC 6.3.2.2). Catalysed by glutamate---cysteine ligase: shn_03505.
trans,trans-Farnesyl diphosphate <=> di-trans,poly-cis-Undecaprenyl diphosphate. trans,trans-Farnesyl diphosphate + 8 Isopentenyl diphosphate <=> di-trans,poly-cis-Undecaprenyl diphosphate + 8 Diphosphate (R06447, EC 2.5.1.31). Catalysed by undecaprenyl diphosphate synthase: shn_09360.
trans,trans-Farnesyl diphosphate <=> all-trans-Octaprenyl diphosphate. trans,trans-Farnesyl diphosphate + 5 Isopentenyl diphosphate <=> all-trans-Octaprenyl diphosphate + 5 Diphosphate (R09248, EC 2.5.1.90). Catalysed by octaprenyl-diphosphate synthase: shn_03890.
Acyl-carrier protein + Malonyl-CoA <=> Malonyl-[acyl-carrier protein]. Malonyl-CoA + Acyl-carrier protein <=> CoA + Malonyl-[acyl-carrier protein] (R01626, EC 2.3.1.39). Catalysed by [acyl-carrier-protein] S-malonyltransferase: shn_06320.
Acetyl-CoA <=> Malonyl-CoA. ATP + Acetyl-CoA + HCO3- <=> ADP + Orthophosphate + Malonyl-CoA (R00742, EC 6.4.1.2). Catalysed by acetyl-CoA carboxylase, biotin carboxylase subunit: shn_02540, shn_07305, shn_27780; acetyl-CoA carboxylase carboxyl transferase subunit alpha: shn_17615; acetyl-CoA carboxylase carboxyl transferase subunit beta: shn_20090; acetyl-CoA carboxylase biotin carboxyl carrier protein: shn_02535, shn_02545, shn_07310, shn_27775; acetyl-CoA/propionyl-CoA/long-chain acyl-CoA carboxylase, biotin carboxylase, biotin carboxyl carrier protein: shn_23760.
Acetaldehyde <=> Acetate. Acetaldehyde + NAD+ + H2O <=> Acetate + NADH + H+ (R00710, EC 1.2.1.3). Catalysed by aldehyde dehydrogenase (NAD+): shn_17265; alcohol / (R,R)-butanediol / aldehyde dehydrogenase: shn_30815.
Acetate <=> Acetyl-CoA. ATP + Acetate + CoA <=> AMP + Diphosphate + Acetyl-CoA (R00235, EC 6.2.1.1). Catalysed by acetyl-CoA synthetase: shn_18415, shn_19870.
cis-beta-D-Glucosyl-2-hydroxycinnamate <=> cis-2-Hydroxycinnamate. cis-beta-D-Glucosyl-2-hydroxycinnamate + H2O <=> cis-2-Hydroxycinnamate + D-Glucose (R04998, EC 3.2.1.21). Catalysed by beta-glucosidase: shn_15740.
Acetaldehyde <=> Acetate. Acetaldehyde + NADP+ + H2O <=> Acetate + NADPH + H+ (R00711, EC 1.2.1.-). Catalysed by aldehyde dehydrogenase: shn_12900.
Malonyl-CoA <=> Dodecanoyl-[acyl-carrier protein]. Malonyl-CoA + Acetyl-CoA <=> Dodecanoyl-[acyl-carrier protein] (R11671). Catalysed by 3-oxoacyl-[acyl-carrier protein] reductase: shn_03095, shn_05640, shn_06325, shn_19045, shn_24005, shn_26115, shn_26205, shn_27815, shn_27820, shn_31275, shn_32145, fabG (shn_33430); enoyl-[acyl-carrier protein] reductase I: shn_01300, shn_04200, shn_17165, shn_20505, shn_22085; [acyl-carrier-protein] S-malonyltransferase: shn_06320.
L-Aspartate <=> Oxaloacetate. L-Aspartate + 2-Oxoglutarate <=> Oxaloacetate + L-Glutamate (R00355, EC 2.6.1.1). Catalysed by aspartate aminotransferase: shn_02565, shn_12705, shn_19195; aspartate aminotransferase: shn_18000.
Oxaloacetate <=> Phosphoenolpyruvate. ATP + Oxaloacetate <=> ADP + Phosphoenolpyruvate + CO2 (R00341, EC 4.1.1.49). Catalysed by phosphoenolpyruvate carboxykinase (ATP): shn_20160.
Phosphoenolpyruvate + Glycerone <=> Pyruvate + Glycerone phosphate (R01012, EC 2.7.1.121). Catalysed by phosphoenolpyruvate---glycerone phosphotransferase subunit DhaK: shn_29760, shn_29775.
Pyruvate <=> Phosphoenolpyruvate. ATP + Pyruvate <=> ADP + Phosphoenolpyruvate (R00200, EC 2.7.1.40). Catalysed by pyruvate kinase: shn_15235.
Pyruvate <=> Acetyl-CoA. Pyruvate + CoA + NAD+ <=> Acetyl-CoA + CO2 + NADH + H+ (R00209, EC 1.2.1.104). Catalysed by pyruvate dehydrogenase E1 component subunit alpha: shn_09765; pyruvate dehydrogenase E1 component subunit beta: shn_09760; dihydrolipoyl dehydrogenase: shn_09735, shn_18595, shn_22410, shn_32685; pyruvate dehydrogenase E2 component (dihydrolipoyllysine-residue acetyltransferase): shn_09755, shn_32920.
4-Coumarate <=> 4-Hydroxystyrene. 4-Coumarate <=> 4-Hydroxystyrene + CO2 (R02952, EC 4.1.1.102). Catalysed by flavin prenyltransferase: shn_16610.
Sinapyl alcohol <=> Syringyl lignin (R03919, EC 1.11.1.21). Catalysed by catalase-peroxidase: shn_10685.
3,4-Dihydroxy-L-phenylalanine <=> Dopamine. 3,4-Dihydroxy-L-phenylalanine <=> Dopamine + CO2 (R02080, EC 4.1.1.28). Catalysed by aromatic-L-amino-acid/L-tryptophan decarboxylase: shn_28130.
Dopamine <=> 3,4-Dihydroxyphenylacetaldehyde. Dopamine + H2O + Oxygen <=> 3,4-Dihydroxyphenylacetaldehyde + Ammonia + Hydrogen peroxide (R04300, EC 1.4.3.21). Catalysed by primary-amine oxidase: shn_15985.
L-Tyrosine <=> 3-(4-Hydroxyphenyl)pyruvate. L-Tyrosine + 2-Oxoglutarate <=> 3-(4-Hydroxyphenyl)pyruvate + L-Glutamate (R00734, EC 2.6.1.1, 2.6.1.57, 2.6.1.9). Catalysed by aspartate aminotransferase: shn_02565, shn_12705, shn_19195; aspartate aminotransferase: shn_18000; histidinol-phosphate aminotransferase: shn_05745, shn_19320, shn_28015, shn_31750; aromatic-amino-acid transaminase: shn_21765.
L-Tyrosine <=> Tyramine. L-Tyrosine <=> Tyramine + CO2 (R00736, EC 4.1.1.28). Catalysed by aromatic-L-amino-acid/L-tryptophan decarboxylase: shn_28130.
Coniferyl alcohol <=> Guaiacyl lignin (R02596, EC 1.11.1.21). Catalysed by catalase-peroxidase: shn_10685.
4-Coumaryl alcohol <=> p-Hydroxyphenyl lignin (R04007, EC 1.11.1.21). Catalysed by catalase-peroxidase: shn_10685.
Dimethylallyl diphosphate <=> tRNA containing 6-isopentenyladenosine. Dimethylallyl diphosphate + tRNA adenine <=> Diphosphate + tRNA containing 6-isopentenyladenosine (R01122, EC 2.5.1.75). Catalysed by tRNA dimethylallyltransferase: shn_11055.
Dimethylallyl diphosphate <=> 1-Hydroxy-2-methyl-2-butenyl 4-diphosphate. Dimethylallyl diphosphate + 2 Oxidized ferredoxin + H2O <=> 1-Hydroxy-2-methyl-2-butenyl 4-diphosphate + 2 Reduced ferredoxin + 2 H+ (R08210, EC 1.17.7.4). Catalysed by 4-hydroxy-3-methylbut-2-en-1-yl diphosphate reductase: shn_04275.
Menaquinone <=> Menaquinol. Menaquinone + H+ + NADH <=> Menaquinol + NAD+ (R02964, EC 1.6.5.2). Catalysed by NAD(P)H dehydrogenase (quinone): shn_21580; NAD(P)H dehydrogenase (quinone): shn_02485, shn_07705; NAD(P)H dehydrogenase (quinone): shn_10985.
Isochorismate <=> Salicylate. Isochorismate <=> Salicylate + Pyruvate (R06602, EC 4.2.99.21). Catalysed by isochorismate pyruvate lyase: shn_00880.
Phylloquinol <=> Phylloquinone. Phylloquinone + NADH + H+ <=> Phylloquinol + NAD+ (R03816, EC 1.6.5.2). Catalysed by NAD(P)H dehydrogenase (quinone): shn_21580; NAD(P)H dehydrogenase (quinone): shn_02485, shn_07705; NAD(P)H dehydrogenase (quinone): shn_10985.
Diacetyl <=> (S)-Acetoin. Diacetyl + NADH + H+ <=> (S)-Acetoin + NAD+ (R09078, EC 1.1.1.304). Catalysed by meso-butanediol dehydrogenase / (S,S)-butanediol dehydrogenase / diacetyl reductase: shn_27055.
2-Oxoglutarate <=> Succinyl-CoA. 2-Oxoglutarate + CoA + NAD+ <=> Succinyl-CoA + CO2 + NADH + H+ (R08549, EC 1.2.1.105). Catalysed by 2-oxoglutarate dehydrogenase E1 component: shn_18625; dihydrolipoyl dehydrogenase: shn_09735, shn_18595, shn_22410, shn_32685; 2-oxoglutarate dehydrogenase E2 component (dihydrolipoamide succinyltransferase): shn_18620, shn_22405.
L-Glutamate <=> 2-Oxoglutarate. 2 L-Glutamate + NADP+ <=> L-Glutamine + 2-Oxoglutarate + NADPH + H+ (R00114, EC 1.4.1.13). Catalysed by glutamate synthase (NADPH) large chain: shn_15385; glutamate synthase (NADPH) small chain: gltD (shn_15380).
L-Glutamate <=> L-Glutamyl 5-phosphate. ATP + L-Glutamate <=> ADP + L-Glutamyl 5-phosphate (R00239, EC 2.7.2.11). Catalysed by glutamate 5-kinase: shn_19715.
L-Glutamate <=> N-Acetyl-L-glutamate. Acetyl-CoA + L-Glutamate <=> CoA + N-Acetyl-L-glutamate (R00259, EC 2.3.1.1). Catalysed by glutamate N-acetyltransferase / amino-acid N-acetyltransferase: shn_18440.
N-Acetyl-L-glutamate <=> N-Acetyl-L-glutamate 5-phosphate. ATP + N-Acetyl-L-glutamate <=> ADP + N-Acetyl-L-glutamate 5-phosphate (R02649, EC 2.7.2.8). Catalysed by acetylglutamate kinase: shn_00315.
Uroporphyrinogen I <=> Coproporphyrinogen I. Uroporphyrinogen I <=> Coproporphyrinogen I + 4 CO2 (R04972, EC 4.1.1.37). Catalysed by uroporphyrinogen decarboxylase: shn_19940.
Heme <=> Heme O. Heme + H2O + trans,trans-Farnesyl diphosphate <=> Heme O + Diphosphate (R07411, EC 2.5.1.141). Catalysed by heme o synthase: shn_04250.
Heme O <=> Heme A. Heme O + H2O + 2 Acceptor <=> Heme A + 2 Reduced acceptor (R07412, EC 1.17.99.9). Catalysed by heme a synthase: shn_06755.
Heme <=> Biliverdin-IX-delta. Heme + 3 Reduced acceptor + 3 Oxygen <=> Biliverdin-IX-delta + CO + Fe2+ + 3 Acceptor + 3 H2O (R11816, EC 1.14.99.58). Catalysed by heme oxygenase (biliverdin-IX-beta and delta-forming): shn_13240.
3-Phospho-D-glycerate <=> 3-Phospho-D-glyceroyl phosphate. ATP + 3-Phospho-D-glycerate <=> ADP + 3-Phospho-D-glyceroyl phosphate (R01512, EC 2.7.2.3). Catalysed by phosphoglycerate kinase: pgk (shn_15140).
3-Phospho-D-glycerate <=> 3-Phosphonooxypyruvate. 3-Phospho-D-glycerate + NAD+ <=> 3-Phosphonooxypyruvate + NADH + H+ (R01513, EC 1.1.1.95). Catalysed by D-3-phosphoglycerate dehydrogenase / 2-oxoglutarate reductase: shn_02910, shn_14960, shn_17480, shn_33735.
L-Serine <=> Pyruvate. L-Serine <=> Pyruvate + Ammonia (R00220, EC 4.3.1.17, 4.3.1.19). Catalysed by L-serine dehydratase: shn_08920; threonine dehydratase: shn_07740, shn_23120, shn_25075.
L-Serine <=> O-Phospho-L-serine. O-Phospho-L-serine + H2O <=> L-Serine + Orthophosphate (R00582, EC 3.1.3.3). Catalysed by phosphoserine phosphatase: shn_11060.
O-Phospho-L-serine <=> 3-Phosphonooxypyruvate. O-Phospho-L-serine + 2-Oxoglutarate <=> 3-Phosphonooxypyruvate + L-Glutamate (R04173, EC 2.6.1.52). Catalysed by phosphoserine aminotransferase: shn_14965.
L-Cystathionine <=> L-Homocysteine. L-Cystathionine + H2O <=> L-Homocysteine + Ammonia + Pyruvate (R01286, EC 4.4.1.13). Catalysed by cysteine-S-conjugate beta-lyase: shn_09460, shn_33835.
L-Homocysteine <=> L-Methionine. 5-Methyltetrahydrofolate + L-Homocysteine <=> Tetrahydrofolate + L-Methionine (R00946, EC 2.1.1.13). Catalysed by 5-methyltetrahydrofolate--homocysteine methyltransferase: shn_10510, shn_10605, shn_19545.
2-(2'-Methylthio)ethylmalic acid <=> 3-(2'-Methylthio)ethylmalic acid (R08620, EC 4.2.1.170). Catalysed by 3-isopropylmalate/(R)-2-methylmalate dehydratase large subunit: shn_18840.
2-Oxo-5-methylthiopentanoic acid <=> Homomethionine. 2-Oxo-5-methylthiopentanoic acid + L-Amino acid <=> Homomethionine + 2-Oxo acid (R08622, EC 2.6.1.-). Catalysed by branched-chain amino acid aminotransferase: shn_12455, shn_12755.
L-Homocysteine <=> L-Methionine. 5-Methyltetrahydropteroyltri-L-glutamate + L-Homocysteine <=> Tetrahydropteroyltri-L-glutamate + L-Methionine (R04405, EC 2.1.1.14). Catalysed by 5-methyltetrahydropteroyltriglutamate--homocysteine methyltransferase: shn_08300.
D-Glycerate <=> 2-Phospho-D-glycerate. D-Glycerate + ATP <=> 2-Phospho-D-glycerate + ADP (R08572, EC 2.7.1.165). Catalysed by glycerate 2-kinase: shn_02845.
2-Phospho-D-glycerate <=> Phosphoenolpyruvate. 2-Phospho-D-glycerate <=> Phosphoenolpyruvate + H2O (R00658, EC 4.2.1.11). Catalysed by enolase 1/2/3: shn_08540.
2-Phospho-D-glycerate <=> 3-Phospho-D-glycerate (R01518, EC 5.4.2.11). Catalysed by 2,3-bisphosphoglycerate-dependent phosphoglycerate mutase: shn_21195.
Ammonia <=> Carbamoyl phosphate. ATP + Ammonia + HCO3- <=> ADP + Carbamoyl phosphate + H2O (R00150, EC 2.7.2.2). Catalysed by carbamate kinase: shn_20405, shn_30640.
Ammonia <=> L-Glutamine. L-Glutamine + H2O <=> L-Glutamate + Ammonia (R00256, EC 3.5.1.2, 6.3.5.5). Catalysed by glutaminase: shn_08625; carbamoyl-phosphate synthase large subunit: shn_12620; carbamoyl-phosphate synthase small subunit: shn_12545; phosphoribosylformylglycinamidine synthase subunit PurQ / glutaminase: shn_09275.
L-Proline <=> (S)-1-Pyrroline-5-carboxylate. L-Proline + NAD+ <=> (S)-1-Pyrroline-5-carboxylate + NADH + H+ (R01248, EC 1.5.1.2). Catalysed by pyrroline-5-carboxylate reductase: shn_12845, shn_16945.
L-Proline <=> (S)-1-Pyrroline-5-carboxylate. L-Proline + NADP+ <=> (S)-1-Pyrroline-5-carboxylate + NADPH + H+ (R01251, EC 1.5.1.2). Catalysed by pyrroline-5-carboxylate reductase: shn_12845, shn_16945.
L-Proline <=> (S)-1-Pyrroline-5-carboxylate. L-Proline + Quinone <=> (S)-1-Pyrroline-5-carboxylate + Hydroquinone (R01253, EC 1.5.5.2). Catalysed by RHH-type transcriptional regulator, proline utilization regulon repressor / proline dehydrogenase / delta 1-pyrroline-5-carboxylate dehydrogenase: putA (shn_16615).
ATP + Glycerol <=> ADP + sn-Glycerol 3-phosphate (R00847, EC 2.7.1.30). Catalysed by glycerol kinase: shn_13350, shn_14720, shn_27065.
Links Glycerol and Glycerone. Glycerol + NAD+ <=> Glycerone + NADH + H+ (R01034, EC 1.1.1.6). Catalysed by glycerol dehydrogenase: shn_23455.
ATP + Glycerone <=> ADP + Glycerone phosphate (R01011, EC 2.7.1.29). Catalysed by glycerone kinase: shn_26435.
Links D-Glyceraldehyde and D-Glycerate. D-Glyceraldehyde + NAD+ + H2O <=> D-Glycerate + NADH + H+ (R01752, EC 1.2.1.3). Catalysed by aldehyde dehydrogenase (NAD+): shn_17265.
CDP-diacylglycerol <=> Phosphatidylserine. CDP-diacylglycerol + L-Serine <=> CMP + Phosphatidylserine (R01800, EC 2.7.8.8). Catalysed by CDP-diacylglycerol---serine O-phosphatidyltransferase: shn_06225.
Phosphatidylserine <=> Phosphatidylethanolamine. Phosphatidylserine <=> Phosphatidylethanolamine + CO2 (R02055, EC 4.1.1.65). Catalysed by phosphatidylserine decarboxylase: shn_06220.
Phosphatidate <=> CDP-diacylglycerol. CTP + Phosphatidate <=> Diphosphate + CDP-diacylglycerol (R01799, EC 2.7.7.41). Catalysed by phosphatidate cytidylyltransferase: shn_09355, shn_24075.
CDP-diacylglycerol <=> Phosphatidylcholine. CDP-diacylglycerol + Choline <=> CMP + Phosphatidylcholine (R05794, EC 2.7.8.24). Catalysed by phosphatidylcholine synthase: shn_09545.
Phosphatidate <=> 1-Acyl-sn-glycerol 3-phosphate. Phosphatidate + CoA <=> 1-Acyl-sn-glycerol 3-phosphate + Acyl-CoA (R02241, EC 2.3.1.51). Catalysed by 1-acyl-sn-glycerol-3-phosphate acyltransferase: shn_17715.
1,2-Diacyl-sn-glycerol <=> Phosphatidate. ATP + 1,2-Diacyl-sn-glycerol <=> ADP + Phosphatidate (R02240, EC 2.7.1.107). Catalysed by diacylglycerol kinase (ATP): shn_10120.
Phosphatidylcholine <=> (9Z,12Z,15Z)-Octadecatrienoic acid. Phosphatidylcholine + H2O <=> 1-Acyl-sn-glycero-3-phosphocholine + (9Z,12Z,15Z)-Octadecatrienoic acid (R07859, EC 3.1.1.4). Catalysed by phospholipase A1/A2: shn_22080.
Phosphatidylcholine <=> (9Z,12Z,15Z)-Octadecatrienoic acid. Phosphatidylcholine + H2O <=> 2-Acyl-sn-glycero-3-phosphocholine + (9Z,12Z,15Z)-Octadecatrienoic acid (R07860, EC 3.1.1.32). Catalysed by phospholipase A1/A2: shn_22080.
Phosphatidylethanolamine <=> Phosphatidyl-N-methylethanolamine. S-Adenosyl-L-methionine + Phosphatidylethanolamine <=> S-Adenosyl-L-homocysteine + Phosphatidyl-N-methylethanolamine (R02056, EC 2.1.1.17). Catalysed by phosphatidylethanolamine/phosphatidyl-N-methylethanolamine N-methyltransferase: shn_22230.
Phosphatidyl-N-methylethanolamine <=> Phosphatidyl-N-dimethylethanolamine. S-Adenosyl-L-methionine + Phosphatidyl-N-methylethanolamine <=> S-Adenosyl-L-homocysteine + Phosphatidyl-N-dimethylethanolamine (R03424, EC 2.1.1.71). Catalysed by phosphatidylethanolamine/phosphatidyl-N-methylethanolamine N-methyltransferase: shn_22230.
Phosphatidyl-N-dimethylethanolamine <=> Phosphatidylcholine. S-Adenosyl-L-methionine + Phosphatidyl-N-dimethylethanolamine <=> S-Adenosyl-L-homocysteine + Phosphatidylcholine (R01320, EC 2.1.1.71). Catalysed by phosphatidylethanolamine/phosphatidyl-N-methylethanolamine N-methyltransferase: shn_22230.
ADP <=> ATP. ATP + NDP <=> ADP + Nucleoside triphosphate (R00331, EC 2.7.4.6). Catalysed by nucleoside-diphosphate kinase: shn_06450.
L-Glutamate 5-semialdehyde <=> L-Glutamyl 5-phosphate. L-Glutamate 5-semialdehyde + Orthophosphate + NADP+ <=> L-Glutamyl 5-phosphate + NADPH + H+ (R03313, EC 1.2.1.41). Catalysed by glutamate-5-semialdehyde dehydrogenase: shn_19720.
N-Acetyl-L-glutamate 5-semialdehyde <=> N-Acetyl-L-glutamate 5-phosphate. N-Acetyl-L-glutamate 5-semialdehyde + Orthophosphate + NADP+ <=> N-Acetyl-L-glutamate 5-phosphate + NADPH + H+ (R03443, EC 1.2.1.38). Catalysed by N-acetyl-gamma-glutamyl-phosphate reductase: shn_06770.
L-Ornithine <=> Putrescine. L-Ornithine <=> Putrescine + CO2 (R00670, EC 4.1.1.17). Catalysed by ornithine decarboxylase: shn_15685.
N-Methylputrescine <=> 1-Methylpyrrolinium. N-Methylputrescine + Oxygen + H+ <=> 1-Methylpyrrolinium + Hydrogen peroxide + Ammonia (R04027, EC 1.4.3.21). Catalysed by primary-amine oxidase: shn_15985.
L-Ornithine <=> L-Proline. L-Ornithine <=> L-Proline + Ammonia (R00671, EC 4.3.1.12). Catalysed by ornithine cyclodeaminase: shn_29375.
